One subsystem of AGORA2 Fusobacterium necrophorum D12, a genome-scale metabolic model of Fusobacterium necrophorum D12, version 2.01: 4 reactions and 4 genes.

1. Galactokinase, EC 2.7.1.6
   ATP + D-Galactose => ADP + D-galactopyranose 1-phosphate + proton  (cytosol)
   Genes: 556263.3.peg.1442
   MetaNetX MNXR32659

2. Galactose-1-Phosphate Uridylyltransferase, EC 2.7.7.10, 2.7.7.64
   D-galactopyranose 1-phosphate + proton + UTP <=> Diphosphate + UDP-D-galactose(2-)  (cytosol)
   Genes: 556263.3.peg.1443
   Rhea 14212; KEGG R00502; MetaNetX MNXR100014

3. UDPglucose 4-Epimerase, EC 5.1.3.2
   UDPglucose <=> UDP-D-galactose(2-)  (cytosol)
   Genes: 556263.3.peg.1444
   KEGG R00291; MetaNetX MNXR105057

4. UTP-Glucose-1-Phosphate Uridylyltransferase, EC 2.7.7.9
   D-Glucose 1-phosphate + proton + UTP <=> Diphosphate + UDPglucose  (cytosol)
   Genes: 556263.3.peg.926
   MetaNetX MNXR69105

Genes: 556263.3.peg.1442, 556263.3.peg.1443, 556263.3.peg.926, 556263.3.peg.1444

Subsystem: Galactose metabolism